Pathway: Fatty acid metabolism - Burkholderia mayonis
KEGG pathway buu01212
Organism: Burkholderia mayonis (Prokaryotes > Bacteria > Betaproteobacteria > Burkholderia)
Projected from a reference pathway through KEGG orthologs, so not all of it need apply to this organism.
Class: Pathway map

Fatty acid biosynthesis, elongation (module M00083, complete in this genome)
(1) Acetyl-[acyl-carrier protein] + Malonyl-[acyl-carrier protein] => Acetoacetyl-[acp]. Acetyl-[acyl-carrier protein] + Malonyl-[acyl-carrier protein] <=> Acetoacetyl-[acp] + CO2 + Acyl-carrier protein (R04355, EC 2.3.1.179). Catalysed by 3-oxoacyl-[acyl-carrier-protein] synthase II: WS70_05490.
(2) Acetoacetyl-[acp] => (3R)-3-Hydroxybutanoyl-[acyl-carrier protein]. (3R)-3-Hydroxybutanoyl-[acyl-carrier protein] + NADP+ <=> Acetoacetyl-[acp] + NADPH + H+ (R04533, EC 1.1.1.100). Catalysed by 3-oxoacyl-[acyl-carrier protein] reductase: fabG (WS70_05015), fabG (WS70_05480), WS70_11980, WS70_21720, WS70_23990.
(3) (3R)-3-Hydroxybutanoyl-[acyl-carrier protein] => But-2-enoyl-[acyl-carrier protein]. (3R)-3-Hydroxybutanoyl-[acyl-carrier protein] <=> But-2-enoyl-[acyl-carrier protein] + H2O (R04428, EC 4.2.1.59). Catalysed by 3-hydroxyacyl-[acyl-carrier-protein] dehydratase: fabZ (WS70_06925).
(4) But-2-enoyl-[acyl-carrier protein] => Butyryl-[acp]. Butyryl-[acp] + NAD+ <=> But-2-enoyl-[acyl-carrier protein] + NADH + H+ (R04429, EC 1.3.1.9). Catalysed by enoyl-[acyl-carrier protein] reductase I: WS70_06615, WS70_20935; enoyl-[acyl-carrier protein] reductase / trans-2-enoyl-CoA reductase (NAD+): WS70_10365. Alternatively: Butyryl-[acp] + NADP+ <=> But-2-enoyl-[acyl-carrier protein] + NADPH + H+ (R04430, EC 1.3.1.10). Catalysed by enoyl-[acyl-carrier protein] reductase I: WS70_06615, WS70_20935.
(5) Butyryl-[acp] + Malonyl-[acyl-carrier protein] => 3-Oxohexanoyl-[acp]. Butyryl-[acp] + Malonyl-[acyl-carrier protein] <=> 3-Oxohexanoyl-[acp] + CO2 + Acyl-carrier protein (R04952, EC 2.3.1.179). Catalysed by 3-oxoacyl-[acyl-carrier-protein] synthase II: WS70_05490.
(6) 3-Oxohexanoyl-[acp] => (3R)-3-Hydroxyhexanoyl-[acyl-carrier protein]. (3R)-3-Hydroxyhexanoyl-[acyl-carrier protein] + NADP+ <=> 3-Oxohexanoyl-[acp] + NADPH + H+ (R04953, EC 1.1.1.100). Catalysed by 3-oxoacyl-[acyl-carrier protein] reductase: fabG, WS70_11980, WS70_21720, WS70_23990.
(7) (3R)-3-Hydroxyhexanoyl-[acyl-carrier protein] => trans-Hex-2-enoyl-[acp]. (3R)-3-Hydroxyhexanoyl-[acyl-carrier protein] <=> trans-Hex-2-enoyl-[acp] + H2O (R04954, EC 4.2.1.59). Catalysed by 3-hydroxyacyl-[acyl-carrier-protein] dehydratase: fabZ.
(8) trans-Hex-2-enoyl-[acp] => Hexanoyl-[acp]. Hexanoyl-[acp] + NAD+ <=> trans-Hex-2-enoyl-[acp] + NADH + H+ (R04955, EC 1.3.1.9). Catalysed by enoyl-[acyl-carrier protein] reductase I: WS70_06615, WS70_20935; enoyl-[acyl-carrier protein] reductase / trans-2-enoyl-CoA reductase (NAD+): WS70_10365. Alternatively: Hexanoyl-[acp] + NADP+ <=> trans-Hex-2-enoyl-[acp] + NADPH + H+ (R04956, EC 1.3.1.10). Catalysed by enoyl-[acyl-carrier protein] reductase I: WS70_06615, WS70_20935.
(9) Hexanoyl-[acp] + Malonyl-[acyl-carrier protein] => 3-Oxooctanoyl-[acp]. Hexanoyl-[acp] + Malonyl-[acyl-carrier protein] <=> 3-Oxooctanoyl-[acp] + CO2 + Acyl-carrier protein (R04957, EC 2.3.1.179). Catalysed by 3-oxoacyl-[acyl-carrier-protein] synthase II: WS70_05490.
(10) 3-Oxooctanoyl-[acp] => (3R)-3-Hydroxyoctanoyl-[acyl-carrier protein]. (3R)-3-Hydroxyoctanoyl-[acyl-carrier protein] + NADP+ <=> 3-Oxooctanoyl-[acp] + NADPH + H+ (R04536, EC 1.1.1.100). Catalysed by 3-oxoacyl-[acyl-carrier protein] reductase: fabG, WS70_11980, WS70_21720, WS70_23990.
(11) (3R)-3-Hydroxyoctanoyl-[acyl-carrier protein] => trans-Oct-2-enoyl-[acp]. (3R)-3-Hydroxyoctanoyl-[acyl-carrier protein] <=> trans-Oct-2-enoyl-[acp] + H2O (R04537, EC 4.2.1.59). Catalysed by 3-hydroxyacyl-[acyl-carrier-protein] dehydratase: fabZ.
(12) trans-Oct-2-enoyl-[acp] => Octanoyl-[acp]. Octanoyl-[acp] + NAD+ <=> trans-Oct-2-enoyl-[acp] + NADH + H+ (R04958, EC 1.3.1.9). Catalysed by enoyl-[acyl-carrier protein] reductase I: WS70_06615, WS70_20935; enoyl-[acyl-carrier protein] reductase / trans-2-enoyl-CoA reductase (NAD+): WS70_10365. Alternatively: Octanoyl-[acp] + NADP+ <=> trans-Oct-2-enoyl-[acp] + NADPH + H+ (R04959, EC 1.3.1.10). Catalysed by enoyl-[acyl-carrier protein] reductase I: WS70_06615, WS70_20935.
(13) Octanoyl-[acp] + Malonyl-[acyl-carrier protein] => 3-Oxodecanoyl-[acp]. Octanoyl-[acp] + Malonyl-[acyl-carrier protein] <=> 3-Oxodecanoyl-[acp] + CO2 + Acyl-carrier protein (R04960, EC 2.3.1.179). Catalysed by 3-oxoacyl-[acyl-carrier-protein] synthase II: WS70_05490.
(14) 3-Oxodecanoyl-[acp] => (3R)-3-Hydroxydecanoyl-[acyl-carrier protein]. (3R)-3-Hydroxydecanoyl-[acyl-carrier protein] + NADP+ <=> 3-Oxodecanoyl-[acp] + NADPH (R04534, EC 1.1.1.100). Catalysed by 3-oxoacyl-[acyl-carrier protein] reductase: fabG, WS70_11980, WS70_21720, WS70_23990.
(15) (3R)-3-Hydroxydecanoyl-[acyl-carrier protein] => trans-Dec-2-enoyl-[acp]. (3R)-3-Hydroxydecanoyl-[acyl-carrier protein] <=> trans-Dec-2-enoyl-[acp] + H2O (R04535, EC 4.2.1.59). Catalysed by 3-hydroxyacyl-[acyl-carrier-protein] dehydratase: fabZ.
(16) trans-Dec-2-enoyl-[acp] => Decanoyl-[acp]. Decanoyl-[acp] + NAD+ <=> trans-Dec-2-enoyl-[acp] + NADH + H+ (R04961, EC 1.3.1.9). Catalysed by enoyl-[acyl-carrier protein] reductase I: WS70_06615, WS70_20935; enoyl-[acyl-carrier protein] reductase / trans-2-enoyl-CoA reductase (NAD+): WS70_10365. Alternatively: Decanoyl-[acp] + NADP+ <=> trans-Dec-2-enoyl-[acp] + NADPH + H+ (R04962, EC 1.3.1.10). Catalysed by enoyl-[acyl-carrier protein] reductase I: WS70_06615, WS70_20935.
(17) Decanoyl-[acp] + Malonyl-[acyl-carrier protein] => 3-Oxododecanoyl-[acp]. Decanoyl-[acp] + Malonyl-[acyl-carrier protein] <=> 3-Oxododecanoyl-[acp] + CO2 + Acyl-carrier protein (R04963, EC 2.3.1.179). Catalysed by 3-oxoacyl-[acyl-carrier-protein] synthase II: WS70_05490.
(18) 3-Oxododecanoyl-[acp] => (3R)-3-Hydroxydodecanoyl-[acyl-carrier protein]. (3R)-3-Hydroxydodecanoyl-[acyl-carrier protein] + NADP+ <=> 3-Oxododecanoyl-[acp] + NADPH + H+ (R04964, EC 1.1.1.100). Catalysed by 3-oxoacyl-[acyl-carrier protein] reductase: fabG, WS70_11980, WS70_21720, WS70_23990.
(19) (3R)-3-Hydroxydodecanoyl-[acyl-carrier protein] => trans-Dodec-2-enoyl-[acp]. (3R)-3-Hydroxydodecanoyl-[acyl-carrier protein] <=> trans-Dodec-2-enoyl-[acp] + H2O (R04965, EC 4.2.1.59). Catalysed by 3-hydroxyacyl-[acyl-carrier-protein] dehydratase: fabZ.
(20) trans-Dodec-2-enoyl-[acp] => Dodecanoyl-[acyl-carrier protein]. Dodecanoyl-[acyl-carrier protein] + NAD+ <=> trans-Dodec-2-enoyl-[acp] + NADH + H+ (R04724, EC 1.3.1.9). Catalysed by enoyl-[acyl-carrier protein] reductase I: WS70_06615, WS70_20935; enoyl-[acyl-carrier protein] reductase / trans-2-enoyl-CoA reductase (NAD+): WS70_10365. Alternatively: Dodecanoyl-[acyl-carrier protein] + NADP+ <=> trans-Dodec-2-enoyl-[acp] + NADPH + H+ (R04725, EC 1.3.1.10). Catalysed by enoyl-[acyl-carrier protein] reductase I: WS70_06615, WS70_20935.
(21) Dodecanoyl-[acyl-carrier protein] + Malonyl-[acyl-carrier protein] => 3-Oxotetradecanoyl-[acp]. Dodecanoyl-[acyl-carrier protein] + Malonyl-[acyl-carrier protein] <=> 3-Oxotetradecanoyl-[acp] + CO2 + Acyl-carrier protein (R04726, EC 2.3.1.179). Catalysed by 3-oxoacyl-[acyl-carrier-protein] synthase II: WS70_05490.
(22) 3-Oxotetradecanoyl-[acp] => (3R)-3-Hydroxytetradecanoyl-[acyl-carrier protein]. (3R)-3-Hydroxytetradecanoyl-[acyl-carrier protein] + NADP+ <=> 3-Oxotetradecanoyl-[acp] + NADPH + H+ (R04566, EC 1.1.1.100). Catalysed by 3-oxoacyl-[acyl-carrier protein] reductase: fabG, WS70_11980, WS70_21720, WS70_23990.
(23) (3R)-3-Hydroxytetradecanoyl-[acyl-carrier protein] => trans-Tetradec-2-enoyl-[acp]. (3R)-3-Hydroxytetradecanoyl-[acyl-carrier protein] <=> trans-Tetradec-2-enoyl-[acp] + H2O (R04568, EC 4.2.1.59). Catalysed by 3-hydroxyacyl-[acyl-carrier-protein] dehydratase: fabZ.
(24) trans-Tetradec-2-enoyl-[acp] => Tetradecanoyl-[acp]. Tetradecanoyl-[acp] + NAD+ <=> trans-Tetradec-2-enoyl-[acp] + NADH + H+ (R04966, EC 1.3.1.9). Catalysed by enoyl-[acyl-carrier protein] reductase I: WS70_06615, WS70_20935; enoyl-[acyl-carrier protein] reductase / trans-2-enoyl-CoA reductase (NAD+): WS70_10365. Alternatively: Tetradecanoyl-[acp] + NADP+ <=> trans-Tetradec-2-enoyl-[acp] + NADPH + H+ (R04967, EC 1.3.1.10). Catalysed by enoyl-[acyl-carrier protein] reductase I: WS70_06615, WS70_20935.
(25) Tetradecanoyl-[acp] + Malonyl-[acyl-carrier protein] => 3-Oxohexadecanoyl-[acp]. Tetradecanoyl-[acp] + Malonyl-[acyl-carrier protein] <=> 3-Oxohexadecanoyl-[acp] + CO2 + Acyl-carrier protein (R04968, EC 2.3.1.179). Catalysed by 3-oxoacyl-[acyl-carrier-protein] synthase II: WS70_05490.
(26) 3-Oxohexadecanoyl-[acp] => (3R)-3-Hydroxypalmitoyl-[acyl-carrier protein]. (3R)-3-Hydroxypalmitoyl-[acyl-carrier protein] + NADP+ <=> 3-Oxohexadecanoyl-[acp] + NADPH + H+ (R04543, EC 1.1.1.100). Catalysed by 3-oxoacyl-[acyl-carrier protein] reductase: fabG, WS70_11980, WS70_21720, WS70_23990.
(27) (3R)-3-Hydroxypalmitoyl-[acyl-carrier protein] => trans-Hexadec-2-enoyl-[acp]. (3R)-3-Hydroxypalmitoyl-[acyl-carrier protein] <=> trans-Hexadec-2-enoyl-[acp] + H2O (R04544, EC 4.2.1.59). Catalysed by 3-hydroxyacyl-[acyl-carrier-protein] dehydratase: fabZ.
(28) trans-Hexadec-2-enoyl-[acp] => Hexadecanoyl-[acp]. Hexadecanoyl-[acp] + NAD+ <=> trans-Hexadec-2-enoyl-[acp] + NADH + H+ (R04969, EC 1.3.1.9). Catalysed by enoyl-[acyl-carrier protein] reductase I: WS70_06615, WS70_20935; enoyl-[acyl-carrier protein] reductase / trans-2-enoyl-CoA reductase (NAD+): WS70_10365. Alternatively: Hexadecanoyl-[acp] + NADP+ <=> trans-Hexadec-2-enoyl-[acp] + NADPH + H+ (R04970, EC 1.3.1.10). Catalysed by enoyl-[acyl-carrier protein] reductase I: WS70_06615, WS70_20935.

beta-Oxidation (module M00087, complete in this genome)
(1) Palmitoyl-CoA => trans-Hexadec-2-enoyl-CoA. Palmitoyl-CoA + FAD <=> trans-Hexadec-2-enoyl-CoA + FADH2 (R01279, EC 1.3.8.7, 1.3.8.8). Catalysed by acyl-CoA dehydrogenase: WS70_10450, WS70_11610, WS70_14670, WS70_26720, WS70_27590, WS70_27660; long-chain-acyl-CoA dehydrogenase: WS70_00070.
(2) trans-Hexadec-2-enoyl-CoA <=> (S)-3-Hydroxyhexadecanoyl-CoA. (S)-3-Hydroxyhexadecanoyl-CoA <=> trans-Hexadec-2-enoyl-CoA + H2O (R04738, EC 4.2.1.17). Catalysed by enoyl-CoA hydratase: WS70_02500; 3-hydroxyacyl-CoA dehydrogenase / enoyl-CoA hydratase / 3-hydroxybutyryl-CoA epimerase: WS70_00060.
(3) (S)-3-Hydroxyhexadecanoyl-CoA <=> 3-Oxopalmitoyl-CoA. (S)-3-Hydroxyhexadecanoyl-CoA + NAD+ <=> 3-Oxopalmitoyl-CoA + NADH + H+ (R04737, EC 1.1.1.35). Catalysed by 3-hydroxyacyl-CoA dehydrogenase / enoyl-CoA hydratase / 3-hydroxybutyryl-CoA epimerase: WS70_00060; 3-hydroxyacyl-CoA dehydrogenase: WS70_07460, WS70_14495, WS70_15345.
(4) 3-Oxopalmitoyl-CoA <=> Tetradecanoyl-CoA + Acetyl-CoA. Tetradecanoyl-CoA + Acetyl-CoA <=> CoA + 3-Oxopalmitoyl-CoA (R03991, EC 2.3.1.16). Catalysed by acetyl-CoA acyltransferase: WS70_07470, WS70_14490.
(5) Tetradecanoyl-CoA => trans-Tetradec-2-enoyl-CoA. Tetradecanoyl-CoA + FAD <=> trans-Tetradec-2-enoyl-CoA + FADH2 (R03990, EC 1.3.8.7, 1.3.8.8). Catalysed by acyl-CoA dehydrogenase: WS70_10450, WS70_11610, WS70_14670, WS70_26720, WS70_27590, WS70_27660; long-chain-acyl-CoA dehydrogenase: WS70_00070.
(6) trans-Tetradec-2-enoyl-CoA <=> (S)-3-Hydroxytetradecanoyl-CoA. (S)-3-Hydroxytetradecanoyl-CoA <=> trans-Tetradec-2-enoyl-CoA + H2O (R04740, EC 4.2.1.17). Catalysed by enoyl-CoA hydratase: WS70_02500; 3-hydroxyacyl-CoA dehydrogenase / enoyl-CoA hydratase / 3-hydroxybutyryl-CoA epimerase: WS70_00060.
(7) (S)-3-Hydroxytetradecanoyl-CoA <=> 3-Oxotetradecanoyl-CoA. (S)-3-Hydroxytetradecanoyl-CoA + NAD+ <=> 3-Oxotetradecanoyl-CoA + NADH (R04739, EC 1.1.1.35). Catalysed by 3-hydroxyacyl-CoA dehydrogenase / enoyl-CoA hydratase / 3-hydroxybutyryl-CoA epimerase: WS70_00060; 3-hydroxyacyl-CoA dehydrogenase: WS70_07460, WS70_14495, WS70_15345.
(8) 3-Oxotetradecanoyl-CoA <=> Lauroyl-CoA + Acetyl-CoA. Lauroyl-CoA + Acetyl-CoA <=> CoA + 3-Oxotetradecanoyl-CoA (R03858, EC 2.3.1.16). Catalysed by acetyl-CoA acyltransferase: WS70_07470, WS70_14490.
(9) Lauroyl-CoA => 2-trans-Dodecenoyl-CoA. Lauroyl-CoA + FAD <=> 2-trans-Dodecenoyl-CoA + FADH2 (R03857, EC 1.3.8.7, 1.3.8.8). Catalysed by acyl-CoA dehydrogenase: WS70_10450, WS70_11610, WS70_14670, WS70_26720, WS70_27590, WS70_27660; long-chain-acyl-CoA dehydrogenase: WS70_00070.
(10) 2-trans-Dodecenoyl-CoA <=> (S)-3-Hydroxydodecanoyl-CoA. (S)-3-Hydroxydodecanoyl-CoA <=> 2-trans-Dodecenoyl-CoA + H2O (R04170, EC 4.2.1.17). Catalysed by enoyl-CoA hydratase: WS70_02500; 3-hydroxyacyl-CoA dehydrogenase / enoyl-CoA hydratase / 3-hydroxybutyryl-CoA epimerase: WS70_00060.
(11) (S)-3-Hydroxydodecanoyl-CoA <=> 3-Oxododecanoyl-CoA. (S)-3-Hydroxydodecanoyl-CoA + NAD+ <=> 3-Oxododecanoyl-CoA + NADH + H+ (R04741, EC 1.1.1.35). Catalysed by 3-hydroxyacyl-CoA dehydrogenase / enoyl-CoA hydratase / 3-hydroxybutyryl-CoA epimerase: WS70_00060; 3-hydroxyacyl-CoA dehydrogenase: WS70_07460, WS70_14495, WS70_15345.
(12) 3-Oxododecanoyl-CoA <=> Decanoyl-CoA + Acetyl-CoA. Decanoyl-CoA + Acetyl-CoA <=> CoA + 3-Oxododecanoyl-CoA (R04742, EC 2.3.1.16). Catalysed by acetyl-CoA acyltransferase: WS70_07470, WS70_14490.
(13) Decanoyl-CoA => trans-Dec-2-enoyl-CoA. Decanoyl-CoA + FAD <=> trans-Dec-2-enoyl-CoA + FADH2 (R04754, EC 1.3.8.7, 1.3.8.8). Catalysed by acyl-CoA dehydrogenase: WS70_10450, WS70_11610, WS70_14670, WS70_26720, WS70_27590, WS70_27660; long-chain-acyl-CoA dehydrogenase: WS70_00070.
(14) trans-Dec-2-enoyl-CoA <=> (S)-Hydroxydecanoyl-CoA. (S)-Hydroxydecanoyl-CoA <=> trans-Dec-2-enoyl-CoA + H2O (R04744, EC 4.2.1.17). Catalysed by enoyl-CoA hydratase: WS70_02500; 3-hydroxyacyl-CoA dehydrogenase / enoyl-CoA hydratase / 3-hydroxybutyryl-CoA epimerase: WS70_00060.
(15) (S)-Hydroxydecanoyl-CoA <=> 3-Oxodecanoyl-CoA. (S)-Hydroxydecanoyl-CoA + NAD+ <=> 3-Oxodecanoyl-CoA + NADH + H+ (R04743, EC 1.1.1.35). Catalysed by 3-hydroxyacyl-CoA dehydrogenase: WS70_07460, WS70_14495, WS70_15345.
(16) 3-Oxodecanoyl-CoA <=> Octanoyl-CoA + Acetyl-CoA. Octanoyl-CoA + Acetyl-CoA <=> CoA + 3-Oxodecanoyl-CoA (R03778, EC 2.3.1.16). Catalysed by acetyl-CoA acyltransferase: WS70_07470, WS70_14490.
(17) Octanoyl-CoA => trans-Oct-2-enoyl-CoA. Octanoyl-CoA + FAD <=> trans-Oct-2-enoyl-CoA + FADH2 (R03777, EC 1.3.8.7, 1.3.8.8). Catalysed by acyl-CoA dehydrogenase: WS70_10450, WS70_11610, WS70_14670, WS70_26720, WS70_27590, WS70_27660; long-chain-acyl-CoA dehydrogenase: WS70_00070.
(18) trans-Oct-2-enoyl-CoA <=> (S)-3-Hydroxyoctanoyl-CoA. (S)-3-Hydroxyoctanoyl-CoA <=> trans-Oct-2-enoyl-CoA + H2O (R04746, EC 4.2.1.17). Catalysed by enoyl-CoA hydratase: WS70_02500; 3-hydroxyacyl-CoA dehydrogenase / enoyl-CoA hydratase / 3-hydroxybutyryl-CoA epimerase: WS70_00060.
(19) (S)-3-Hydroxyoctanoyl-CoA <=> 3-Oxooctanoyl-CoA. (S)-3-Hydroxyoctanoyl-CoA + NAD+ <=> 3-Oxooctanoyl-CoA + NADH + H+ (R04745, EC 1.1.1.35). Catalysed by 3-hydroxyacyl-CoA dehydrogenase / enoyl-CoA hydratase / 3-hydroxybutyryl-CoA epimerase: WS70_00060; 3-hydroxyacyl-CoA dehydrogenase: WS70_07460, WS70_14495, WS70_15345.
(20) 3-Oxooctanoyl-CoA <=> Hexanoyl-CoA + Acetyl-CoA. Hexanoyl-CoA + Acetyl-CoA <=> CoA + 3-Oxooctanoyl-CoA (R04747, EC 2.3.1.16). Catalysed by acetyl-CoA acyltransferase: WS70_07470, WS70_14490.
(21) Hexanoyl-CoA => trans-Hex-2-enoyl-CoA. Hexanoyl-CoA + FAD <=> trans-Hex-2-enoyl-CoA + FADH2 (R04751, EC 1.3.8.7, 1.3.8.8). Catalysed by acyl-CoA dehydrogenase: WS70_10450, WS70_11610, WS70_14670, WS70_26720, WS70_27590, WS70_27660; long-chain-acyl-CoA dehydrogenase: WS70_00070.
(22) trans-Hex-2-enoyl-CoA <=> (S)-Hydroxyhexanoyl-CoA. (S)-Hydroxyhexanoyl-CoA <=> trans-Hex-2-enoyl-CoA + H2O (R04749, EC 4.2.1.17). Catalysed by enoyl-CoA hydratase: WS70_02500; 3-hydroxyacyl-CoA dehydrogenase / enoyl-CoA hydratase / 3-hydroxybutyryl-CoA epimerase: WS70_00060.
(23) (S)-Hydroxyhexanoyl-CoA <=> 3-Oxohexanoyl-CoA. (S)-Hydroxyhexanoyl-CoA + NAD+ <=> 3-Oxohexanoyl-CoA + NADH + H+ (R04748, EC 1.1.1.35). Catalysed by 3-hydroxyacyl-CoA dehydrogenase / enoyl-CoA hydratase / 3-hydroxybutyryl-CoA epimerase: WS70_00060; 3-hydroxyacyl-CoA dehydrogenase: WS70_07460, WS70_14495, WS70_15345.
(24) 3-Oxohexanoyl-CoA <=> Butanoyl-CoA + Acetyl-CoA. Acetyl-CoA + Butanoyl-CoA <=> CoA + 3-Oxohexanoyl-CoA (R01177, EC 2.3.1.16, 2.3.1.9). Catalysed by acetyl-CoA C-acetyltransferase: WS70_00065, WS70_07470, WS70_09090, WS70_09120, WS70_15585; acetyl-CoA acyltransferase: WS70_07470, WS70_14490.
(25) Butanoyl-CoA <=> Crotonoyl-CoA. Butanoyl-CoA + FAD <=> FADH2 + Crotonoyl-CoA (R01175, EC 1.3.8.7). Catalysed by acyl-CoA dehydrogenase: WS70_10450, WS70_11610, WS70_14670, WS70_26720, WS70_27590, WS70_27660.
(26) Crotonoyl-CoA <=> (S)-3-Hydroxybutanoyl-CoA. (S)-3-Hydroxybutanoyl-CoA <=> Crotonoyl-CoA + H2O (R03026, EC 4.2.1.17). Catalysed by enoyl-CoA hydratase: WS70_02500; 3-hydroxyacyl-CoA dehydrogenase / enoyl-CoA hydratase / 3-hydroxybutyryl-CoA epimerase: WS70_00060.
(27) (S)-3-Hydroxybutanoyl-CoA <=> Acetoacetyl-CoA. (S)-3-Hydroxybutanoyl-CoA + NAD+ <=> Acetoacetyl-CoA + NADH + H+ (R01975, EC 1.1.1.35). Catalysed by 3-hydroxyacyl-CoA dehydrogenase / enoyl-CoA hydratase / 3-hydroxybutyryl-CoA epimerase: WS70_00060; 3-hydroxyacyl-CoA dehydrogenase: WS70_07460, WS70_14495, WS70_15345.
(28) Acetoacetyl-CoA <=> Acetyl-CoA. 2 Acetyl-CoA <=> CoA + Acetoacetyl-CoA (R00238, EC 2.3.1.16, 2.3.1.9). Catalysed by acetyl-CoA C-acetyltransferase: WS70_00065, WS70_07470, WS70_09090, WS70_09120, WS70_15585; acetyl-CoA acyltransferase: WS70_07470, WS70_14490.

Fatty acid biosynthesis, initiation (module M00082, complete in this genome)
(1) Acetyl-CoA => Malonyl-CoA. ATP + Acetyl-CoA + HCO3- <=> ADP + Orthophosphate + Malonyl-CoA (R00742, EC 6.4.1.2). Catalysed by acetyl-CoA carboxylase, biotin carboxylase subunit: WS70_02855, WS70_08455, WS70_18375; acetyl-CoA carboxylase carboxyl transferase subunit alpha: WS70_06550, WS70_21030; acetyl-CoA carboxylase carboxyl transferase subunit beta: WS70_25905; acetyl-CoA carboxylase biotin carboxyl carrier protein: WS70_02860, WS70_18380.
(2) Malonyl-CoA => Malonyl-[acyl-carrier protein]. Malonyl-CoA + Acyl-carrier protein <=> CoA + Malonyl-[acyl-carrier protein] (R01626, EC 2.3.1.39). Catalysed by [acyl-carrier-protein] S-malonyltransferase: WS70_05475, WS70_11045.
(3) From the substrate of step 1: Acetyl-CoA => Acetyl-[acyl-carrier protein]. Reaction R01624. No gene is listed for this step.
(4) Acetyl-[acyl-carrier protein] + Malonyl-[acyl-carrier protein] => Acetoacetyl-[acp]. Reaction R04355 (WS70_05490), as in step 1 of module M00083.
* Alternative to steps 3-4: Acetyl-CoA + Malonyl-[acyl-carrier protein] => Acetoacetyl-[acp]. Acetyl-CoA + Malonyl-[acyl-carrier protein] <=> Acetoacetyl-[acp] + CoA + CO2 (R10707, EC 2.3.1.180). Catalysed by 3-oxoacyl-[acyl-carrier-protein] synthase III: WS70_05470.

Further reactions
* Hexadecanoic acid => Palmitoyl-CoA. ATP + Hexadecanoic acid + CoA <=> AMP + Palmitoyl-CoA + Diphosphate (R01280, EC 6.2.1.3). Catalysed by long-chain-fatty-acid---CoA ligase: WS70_02540, WS70_04310, WS70_09650, WS70_27700.
* Hexadecanoyl-[acp] => 3-Oxostearoyl-[acp]. Hexadecanoyl-[acp] + Malonyl-[acyl-carrier protein] <=> 3-Oxostearoyl-[acp] + Acyl-carrier protein + CO2 (R07762, EC 2.3.1.179). Catalysed by 3-oxoacyl-[acyl-carrier-protein] synthase II: WS70_05490.
* 3-Oxostearoyl-[acp] => (3R)-3-Hydroxyoctadecanoyl-[acyl-carrier protein]. 3-Oxostearoyl-[acp] + NADPH + H+ <=> (3R)-3-Hydroxyoctadecanoyl-[acyl-carrier protein] + NADP+ (R07763, EC 1.1.1.100). Catalysed by 3-oxoacyl-[acyl-carrier protein] reductase: fabG, WS70_11980, WS70_21720, WS70_23990.
* (3R)-3-Hydroxyoctadecanoyl-[acyl-carrier protein] => (2E)-Octadecenoyl-[acp]. (3R)-3-Hydroxyoctadecanoyl-[acyl-carrier protein] <=> (2E)-Octadecenoyl-[acp] + H2O (R07764, EC 2.3.1.-, 4.2.1.-). Catalysed by 3-hydroxyacyl-[acyl-carrier-protein] dehydratase: fabZ.
* (2E)-Octadecenoyl-[acp] => Octadecanoyl-[acyl-carrier protein]. (2E)-Octadecenoyl-[acp] + NADH + H+ <=> Octadecanoyl-[acyl-carrier protein] + NAD+ (R07765, EC 1.3.1.9). Catalysed by enoyl-[acyl-carrier protein] reductase I: WS70_06615, WS70_20935.
* Links Stearoyl-CoA and Oleoyl-CoA. Stearoyl-CoA + 2 Ferrocytochrome b5 + Oxygen + 2 H+ <=> Oleoyl-CoA + 2 Ferricytochrome b5 + 2 H2O (R02222, EC 1.14.19.1). Catalysed by stearoyl-CoA desaturase (Delta-9 desaturase): WS70_04595, WS70_27715, WS70_27730.

Modules complete in this genome
* beta-Oxidation, acyl-CoA synthesis (M00086)
* Fatty acid biosynthesis, initiation (M00082)
* Fatty acid biosynthesis, elongation (M00083)
* beta-Oxidation (M00087)
